Pathway: Biosynthesis of amino acids - Corynebacterium occultum
KEGG pathway cok01230
Organism: Corynebacterium occultum (Prokaryotes > Bacteria > Actinomycetota > Corynebacterium)
The steps and any description are KEGG's general ones. This genome's genes are matched to them by orthology.
Class: Pathway map

This map presents a modular architecture of the biosynthesis pathways of twenty amino acids, which may be viewed as consisting of the core part and its extensions. The core part is the KEGG module for conversion of three-carbon compounds from glyceraldehyde-3P to pyruvate, together with the pathways around serine and glycine. This KEGG module is the most conserved one in the KEGG MODULE database and is found in almost all the completely sequenced genomes. The extensions are the pathways containing the reaction modules RM001, RM033, RM032, and RM002 for biosynthesis of branched-chain amino acids (left) and basic amino acids (bottom), and the pathways for biosynthesis of histidine and aromatic amino acids (top right). It is interesting to note that the so-called essential amino acids that cannot be synthesized in human and other organisms generally appear in these extensions. Furthermore, the bottom extension of basic amino acids appears to be most divergent containing multiple pathways for lysine biosynthesis and multiple gene sets for arginine biosynthesis.

Valine/isoleucine biosynthesis, pyruvate => valine / 2-oxobutanoate => isoleucine (module M00019, complete in this genome)
1. Pyruvate => (S)-2-Acetolactate. (S)-2-Acetolactate + CO2 <=> 2 Pyruvate (R00226, EC 2.2.1.6). Catalysed by acetolactate synthase I/II/III large subunit: ilvB (COCCU_06075); acetolactate synthase I/III small subunit: ilvH (COCCU_06080).
2. (S)-2-Acetolactate <=> 3-Hydroxy-3-methyl-2-oxobutanoic acid (R05071, EC 1.1.1.86). Catalysed by ketol-acid reductoisomerase: ilvC (COCCU_06085).
3. 3-Hydroxy-3-methyl-2-oxobutanoic acid => (R)-2,3-Dihydroxy-3-methylbutanoate. (R)-2,3-Dihydroxy-3-methylbutanoate + NADP+ <=> 3-Hydroxy-3-methyl-2-oxobutanoic acid + NADPH + H+ (R04440, EC 1.1.1.86). Catalysed by ketol-acid reductoisomerase: ilvC.
  Alternative to steps 2-3: (S)-2-Acetolactate => (R)-2,3-Dihydroxy-3-methylbutanoate. (R)-2,3-Dihydroxy-3-methylbutanoate + NADP+ <=> (S)-2-Acetolactate + NADPH + H+ (R04439, EC 1.1.1.86). Catalysed by ketol-acid reductoisomerase: ilvC.
4. (R)-2,3-Dihydroxy-3-methylbutanoate => 3-Methyl-2-oxobutanoic acid. (R)-2,3-Dihydroxy-3-methylbutanoate <=> 3-Methyl-2-oxobutanoic acid + H2O (R04441, EC 4.2.1.9). Catalysed by dihydroxy-acid dehydratase: ilvD1 (COCCU_06060), ilvD2 (COCCU_11375).
5. 3-Methyl-2-oxobutanoic acid <=> L-Valine. L-Valine + 2-Oxoglutarate <=> 3-Methyl-2-oxobutanoic acid + L-Glutamate (R01214, EC 2.6.1.42). Catalysed by branched-chain amino acid aminotransferase: ilvE1 (COCCU_09590).
6. New starting compound: 2-Oxobutanoate => (S)-2-Aceto-2-hydroxybutanoate. Pyruvate + 2-Oxobutanoate <=> (S)-2-Aceto-2-hydroxybutanoate + CO2 (R08648, EC 2.2.1.6). Catalysed by acetolactate synthase I/II/III large subunit: ilvB; acetolactate synthase I/III small subunit: ilvH.
7. (S)-2-Aceto-2-hydroxybutanoate <=> (R)-3-Hydroxy-3-methyl-2-oxopentanoate (R05069, EC 1.1.1.86). Catalysed by ketol-acid reductoisomerase: ilvC.
8. (R)-3-Hydroxy-3-methyl-2-oxopentanoate => (R)-2,3-Dihydroxy-3-methylpentanoate. (R)-2,3-Dihydroxy-3-methylpentanoate + NADP+ <=> (R)-3-Hydroxy-3-methyl-2-oxopentanoate + NADPH + H+ (R05068, EC 1.1.1.86). Catalysed by ketol-acid reductoisomerase: ilvC.
9. (R)-2,3-Dihydroxy-3-methylpentanoate => (S)-3-Methyl-2-oxopentanoic acid. (R)-2,3-Dihydroxy-3-methylpentanoate <=> (S)-3-Methyl-2-oxopentanoic acid + H2O (R05070, EC 4.2.1.9). Catalysed by dihydroxy-acid dehydratase: ilvD1, ilvD2.
10. (S)-3-Methyl-2-oxopentanoic acid <=> L-Isoleucine. L-Isoleucine + 2-Oxoglutarate <=> (S)-3-Methyl-2-oxopentanoic acid + L-Glutamate (R02199, EC 2.6.1.42). Catalysed by branched-chain amino acid aminotransferase: ilvE1.

Lysine biosynthesis, succinyl-DAP pathway, aspartate => lysine (module M00016, complete in this genome)
1. L-Aspartate => 4-Phospho-L-aspartate. ATP + L-Aspartate <=> ADP + 4-Phospho-L-aspartate (R00480, EC 2.7.2.4). Catalysed by aspartate kinase: lysC (COCCU_01450).
2. 4-Phospho-L-aspartate => L-Aspartate 4-semialdehyde. L-Aspartate 4-semialdehyde + Orthophosphate + NADP+ <=> 4-Phospho-L-aspartate + NADPH + H+ (R02291, EC 1.2.1.11). Catalysed by aspartate-semialdehyde dehydrogenase: asd (COCCU_01455).
3. L-Aspartate 4-semialdehyde => (2S,4S)-4-Hydroxy-2,3,4,5-tetrahydrodipicolinate. L-Aspartate 4-semialdehyde + Pyruvate <=> (2S,4S)-4-Hydroxy-2,3,4,5-tetrahydrodipicolinate + H2O (R10147, EC 4.3.3.7). Catalysed by 4-hydroxy-tetrahydrodipicolinate synthase: dapA (COCCU_08625), COCCU_14425.
4. (2S,4S)-4-Hydroxy-2,3,4,5-tetrahydrodipicolinate => 2,3,4,5-Tetrahydrodipicolinate. 2,3,4,5-Tetrahydrodipicolinate + NAD+ + H2O <=> (2S,4S)-4-Hydroxy-2,3,4,5-tetrahydrodipicolinate + NADH + H+ (R04198, EC 1.17.1.8). Catalysed by 4-hydroxy-tetrahydrodipicolinate reductase: dapB (COCCU_08635). Alternatively: 2,3,4,5-Tetrahydrodipicolinate + NADP+ + H2O <=> (2S,4S)-4-Hydroxy-2,3,4,5-tetrahydrodipicolinate + NADPH + H+ (R04199, EC 1.17.1.8). Catalysed by 4-hydroxy-tetrahydrodipicolinate reductase: dapB.
5. 2,3,4,5-Tetrahydrodipicolinate => N-Succinyl-2-L-amino-6-oxoheptanedioate. Succinyl-CoA + 2,3,4,5-Tetrahydrodipicolinate + H2O <=> CoA + N-Succinyl-2-L-amino-6-oxoheptanedioate (R04365, EC 2.3.1.117). Catalysed by 2,3,4,5-tetrahydropyridine-2,6-dicarboxylate N-succinyltransferase: dapD1 (COCCU_05265), dapD2 (COCCU_05275).
6. N-Succinyl-2-L-amino-6-oxoheptanedioate => N-Succinyl-LL-2,6-diaminoheptanedioate. N-Succinyl-LL-2,6-diaminoheptanedioate + 2-Oxoglutarate <=> N-Succinyl-2-L-amino-6-oxoheptanedioate + L-Glutamate (R04475, EC 2.6.1.17). Catalysed by acetylornithine/N-succinyldiaminopimelate aminotransferase: argD (COCCU_06700); N-succinyldiaminopimelate aminotransferase: dapC (COCCU_03665).
7. N-Succinyl-LL-2,6-diaminoheptanedioate => LL-2,6-Diaminoheptanedioate. N-Succinyl-LL-2,6-diaminoheptanedioate + H2O <=> Succinate + LL-2,6-Diaminoheptanedioate (R02734, EC 3.5.1.18). Catalysed by succinyl-diaminopimelate desuccinylase: dapE2 (COCCU_05280).
8. LL-2,6-Diaminoheptanedioate <=> meso-2,6-Diaminoheptanedioate (R02735, EC 5.1.1.7). Catalysed by diaminopimelate epimerase: dapF (COCCU_08485).
9. meso-2,6-Diaminoheptanedioate => L-Lysine. meso-2,6-Diaminoheptanedioate <=> L-Lysine + CO2 (R00451, EC 4.1.1.20). Catalysed by diaminopimelate decarboxylase: lysA2 (COCCU_04785), lysA3 (COCCU_05590).

Methionine biosynthesis, aspartate => homoserine => methionine (module M00017, complete in this genome)
1. L-Aspartate => 4-Phospho-L-aspartate. Reaction R00480 (lysC), as in step 1 of module M00016.
2. 4-Phospho-L-aspartate => L-Aspartate 4-semialdehyde. Reaction R02291 (asd), as in step 2 of module M00016.
3. L-Aspartate 4-semialdehyde => L-Homoserine. L-Homoserine + NAD+ <=> L-Aspartate 4-semialdehyde + NADH + H+ (R01773, EC 1.1.1.3). Catalysed by homoserine dehydrogenase: hom (COCCU_05620). Alternatively: L-Homoserine + NADP+ <=> L-Aspartate 4-semialdehyde + NADPH + H+ (R01775, EC 1.1.1.3). Catalysed by homoserine dehydrogenase: hom.
4. L-Homoserine => O-Succinyl-L-homoserine. Succinyl-CoA + L-Homoserine <=> CoA + O-Succinyl-L-homoserine (R01777, EC 2.3.1.46). Catalysed by homoserine O-acetyltransferase/O-succinyltransferase: metX1 (COCCU_02860), metX2 (COCCU_09820).
5. O-Succinyl-L-homoserine => L-Cystathionine. O-Succinyl-L-homoserine + L-Cysteine <=> L-Cystathionine + Succinate (R03260, EC 2.5.1.48). Catalysed by cystathionine gamma-synthase: metB (COCCU_10910).
6. From the product of step 3: L-Homoserine => O-Phospho-L-homoserine. ATP + L-Homoserine <=> ADP + O-Phospho-L-homoserine (R01771, EC 2.7.1.39). Catalysed by homoserine kinase: thrB (COCCU_05625).
7. O-Phospho-L-homoserine => L-Cystathionine. Reaction R13363. No gene is listed for this step.
8. L-Cystathionine => L-Homocysteine. L-Cystathionine + H2O <=> L-Homocysteine + Ammonia + Pyruvate (R01286, EC 4.4.1.13). Catalysed by cysteine-S-conjugate beta-lyase: patB (COCCU_10125).
9. L-Homocysteine => L-Methionine. 5-Methyltetrahydropteroyltri-L-glutamate + L-Homocysteine <=> Tetrahydropteroyltri-L-glutamate + L-Methionine (R04405, EC 2.1.1.14). Catalysed by 5-methyltetrahydropteroyltriglutamate--homocysteine methyltransferase: metE (COCCU_00130), xecA1 (COCCU_09270).

Histidine biosynthesis, PRPP => histidine (module M00026, complete in this genome)
1. 5-Phospho-alpha-D-ribose 1-diphosphate => 1-(5-Phospho-D-ribosyl)-ATP. 1-(5-Phospho-D-ribosyl)-ATP + Diphosphate <=> ATP + 5-Phospho-alpha-D-ribose 1-diphosphate (R01071, EC 2.4.2.17). Catalysed by ATP phosphoribosyltransferase: hisG (COCCU_07420).
2. 1-(5-Phospho-D-ribosyl)-ATP => Phosphoribosyl-AMP. 1-(5-Phospho-D-ribosyl)-ATP + H2O <=> Phosphoribosyl-AMP + Diphosphate (R04035, EC 3.6.1.31). Catalysed by phosphoribosyl-ATP pyrophosphohydrolase: hisE (COCCU_07425).
3. Phosphoribosyl-AMP => 5-(5-Phospho-D-ribosylaminoformimino)-1-(5-phosphoribosyl)-imidazole-4-carboxamide. Phosphoribosyl-AMP + H2O <=> 5-(5-Phospho-D-ribosylaminoformimino)-1-(5-phosphoribosyl)-imidazole-4-carboxamide (R04037, EC 3.5.4.19). Catalysed by phosphoribosyl-AMP cyclohydrolase: COCCU_09120.
4. 5-(5-Phospho-D-ribosylaminoformimino)-1-(5-phosphoribosyl)-imidazole-4-carboxamide <=> N-(5'-Phospho-D-1'-ribulosylformimino)-5-amino-1-(5''-phospho-D-ribosyl)-4-imidazolecarboxamide (R04640, EC 5.3.1.16). Catalysed by phosphoribosyl isomerase A: hisA (COCCU_09135).
5. N-(5'-Phospho-D-1'-ribulosylformimino)-5-amino-1-(5''-phospho-D-ribosyl)-4-imidazolecarboxamide => D-erythro-1-(Imidazol-4-yl)glycerol 3-phosphate. N-(5'-Phospho-D-1'-ribulosylformimino)-5-amino-1-(5''-phospho-D-ribosyl)-4-imidazolecarboxamide + L-Glutamine <=> D-erythro-1-(Imidazol-4-yl)glycerol 3-phosphate + 1-(5'-Phosphoribosyl)-5-amino-4-imidazolecarboxamide + L-Glutamate (R04558, EC 4.3.2.10). Catalysed by imidazole glycerol-phosphate synthase subunit HisF: hisF (COCCU_09125); imidazole glycerol-phosphate synthase subunit HisH: hisH (COCCU_09140).
6. D-erythro-1-(Imidazol-4-yl)glycerol 3-phosphate => 3-(Imidazol-4-yl)-2-oxopropyl phosphate. D-erythro-1-(Imidazol-4-yl)glycerol 3-phosphate <=> 3-(Imidazol-4-yl)-2-oxopropyl phosphate + H2O (R03457, EC 4.2.1.19). Catalysed by imidazoleglycerol-phosphate dehydratase: hisB (COCCU_09155).
7. 3-(Imidazol-4-yl)-2-oxopropyl phosphate => L-Histidinol phosphate. L-Histidinol phosphate + 2-Oxoglutarate <=> 3-(Imidazol-4-yl)-2-oxopropyl phosphate + L-Glutamate (R03243, EC 2.6.1.9). Catalysed by histidinol-phosphate aminotransferase: pat (COCCU_01250), hisC (COCCU_09160).
8. L-Histidinol phosphate => L-Histidinol. L-Histidinol phosphate + H2O <=> L-Histidinol + Orthophosphate (R03013, EC 3.1.3.15). Catalysed by histidinol-phosphatase: hisN (COCCU_03595).
9. L-Histidinol => L-Histidinal. L-Histidinol + NAD+ <=> L-Histidinal + NADH + H+ (R03012, EC 1.1.1.23). Catalysed by histidinol dehydrogenase: hisD (COCCU_09165).
10. L-Histidinal => L-Histidine. L-Histidinal + H2O + NAD+ <=> L-Histidine + NADH + H+ (R01163, EC 1.1.1.23). Catalysed by histidinol dehydrogenase: hisD.

Shikimate pathway, phosphoenolpyruvate + erythrose-4P => chorismate (module M00022, complete in this genome)
1. Phosphoenolpyruvate + D-Erythrose 4-phosphate => 2-Dehydro-3-deoxy-D-arabino-heptonate 7-phosphate. Phosphoenolpyruvate + D-Erythrose 4-phosphate + H2O <=> 2-Dehydro-3-deoxy-D-arabino-heptonate 7-phosphate + Orthophosphate (R01826, EC 2.5.1.54). Catalysed by 3-deoxy-7-phosphoheptulonate synthase: aroG1 (COCCU_04630), aroG2 (COCCU_09495).
2. 2-Dehydro-3-deoxy-D-arabino-heptonate 7-phosphate => 3-Dehydroquinate. 2-Dehydro-3-deoxy-D-arabino-heptonate 7-phosphate <=> 3-Dehydroquinate + Orthophosphate (R03083, EC 4.2.3.4). Catalysed by 3-dehydroquinate synthase: aroB (COCCU_07925).
3. 3-Dehydroquinate => 3-Dehydroshikimate. 3-Dehydroquinate <=> 3-Dehydroshikimate + H2O (R03084, EC 4.2.1.10). Catalysed by 3-dehydroquinate dehydratase II: aroQ (COCCU_07920).
4. 3-Dehydroshikimate => Shikimate. Shikimate + NADP+ <=> 3-Dehydroshikimate + NADPH + H+ (R02413, EC 1.1.1.25). Catalysed by shikimate dehydrogenase: COCCU_05390.
5. Shikimate => Shikimate 3-phosphate. ATP + Shikimate <=> ADP + Shikimate 3-phosphate (R02412, EC 2.7.1.71). Catalysed by shikimate kinase: aroK (COCCU_07930).
6. Shikimate 3-phosphate => 5-O-(1-Carboxyvinyl)-3-phosphoshikimate. Phosphoenolpyruvate + Shikimate 3-phosphate <=> Orthophosphate + 5-O-(1-Carboxyvinyl)-3-phosphoshikimate (R03460, EC 2.5.1.19). Catalysed by 3-phosphoshikimate 1-carboxyvinyltransferase: aroA (COCCU_03445).
7. 5-O-(1-Carboxyvinyl)-3-phosphoshikimate => Chorismate. 5-O-(1-Carboxyvinyl)-3-phosphoshikimate <=> Chorismate + Orthophosphate (R01714, EC 4.2.3.5). Catalysed by chorismate synthase: aroC (COCCU_07935).

Tryptophan biosynthesis, chorismate => tryptophan (module M00023, complete in this genome)
1. Chorismate => Anthranilate. Chorismate + Ammonia <=> Anthranilate + Pyruvate + H2O (R00985, EC 4.1.3.27). Catalysed by anthranilate synthase component I: trpE (COCCU_13965); anthranilate synthase component II: trpG (COCCU_13970). Alternatively: Chorismate + L-Glutamine <=> Anthranilate + Pyruvate + L-Glutamate (R00986, EC 4.1.3.27). Catalysed by anthranilate synthase component I: trpE; anthranilate synthase component II: trpG.
2. Anthranilate => N-(5-Phospho-D-ribosyl)anthranilate. N-(5-Phospho-D-ribosyl)anthranilate + Diphosphate <=> Anthranilate + 5-Phospho-alpha-D-ribose 1-diphosphate (R01073, EC 2.4.2.18). Catalysed by anthranilate phosphoribosyltransferase: trpGD (COCCU_13975).
3. N-(5-Phospho-D-ribosyl)anthranilate <=> 1-(2-Carboxyphenylamino)-1-deoxy-D-ribulose 5-phosphate (R03509, EC 5.3.1.24). Catalysed by indole-3-glycerol phosphate synthase / phosphoribosylanthranilate isomerase: trpC2 (COCCU_13980); phosphoribosyl isomerase A: hisA.
4. 1-(2-Carboxyphenylamino)-1-deoxy-D-ribulose 5-phosphate => Indoleglycerol phosphate. 1-(2-Carboxyphenylamino)-1-deoxy-D-ribulose 5-phosphate <=> Indoleglycerol phosphate + CO2 + H2O (R03508, EC 4.1.1.48). Catalysed by indole-3-glycerol phosphate synthase: trpC1 (COCCU_09110); indole-3-glycerol phosphate synthase / phosphoribosylanthranilate isomerase: trpC2.
5. Indoleglycerol phosphate => L-Tryptophan. L-Serine + Indoleglycerol phosphate <=> L-Tryptophan + D-Glyceraldehyde 3-phosphate + H2O (R02722, EC 4.2.1.20). Catalysed by tryptophan synthase alpha chain: trpA (COCCU_13990); tryptophan synthase beta chain: trpB (COCCU_13985).

Glycolysis, core module involving three-carbon compounds (module M00002, complete in this genome)
1. Glycerone phosphate <=> D-Glyceraldehyde 3-phosphate. D-Glyceraldehyde 3-phosphate <=> Glycerone phosphate (R01015, EC 5.3.1.1). Catalysed by triosephosphate isomerase (TIM): tpiA (COCCU_07725).
2. D-Glyceraldehyde 3-phosphate <=> 3-Phospho-D-glyceroyl phosphate. D-Glyceraldehyde 3-phosphate + Orthophosphate + NAD+ <=> 3-Phospho-D-glyceroyl phosphate + NADH + H+ (R01061, EC 1.2.1.12). Catalysed by glyceraldehyde 3-phosphate dehydrogenase (phosphorylating): gap1 (COCCU_04325), gap2 (COCCU_07735).
3. 3-Phospho-D-glyceroyl phosphate <=> 3-Phospho-D-glycerate. ATP + 3-Phospho-D-glycerate <=> ADP + 3-Phospho-D-glyceroyl phosphate (R01512, EC 2.7.2.3). Catalysed by phosphoglycerate kinase: pgk (COCCU_07730).
4. 3-Phospho-D-glycerate <=> 2-Phospho-D-glycerate. 2-Phospho-D-glycerate <=> 3-Phospho-D-glycerate (R01518, EC 5.4.2.11). Catalysed by 2,3-bisphosphoglycerate-dependent phosphoglycerate mutase: gpmA (COCCU_01890).
5. 2-Phospho-D-glycerate <=> Phosphoenolpyruvate. 2-Phospho-D-glycerate <=> Phosphoenolpyruvate + H2O (R00658, EC 4.2.1.11). Catalysed by enolase 1/2/3: eno (COCCU_04560).
6. Phosphoenolpyruvate => Pyruvate. ATP + Pyruvate <=> ADP + Phosphoenolpyruvate (R00200, EC 2.7.1.40). Catalysed by pyruvate kinase: pyk1 (COCCU_09100), pyk2 (COCCU_13325).

Ornithine biosynthesis, glutamate => ornithine (module M00028, complete in this genome)
1. L-Glutamate => N-Acetyl-L-glutamate. Acetyl-CoA + L-Glutamate <=> CoA + N-Acetyl-L-glutamate (R00259, EC 2.3.1.1). Catalysed by glutamate N-acetyltransferase / amino-acid N-acetyltransferase: argJ (COCCU_06690); N-acetylglutamate synthase: COCCU_12330.
2. N-Acetyl-L-glutamate => N-Acetyl-L-glutamate 5-phosphate. ATP + N-Acetyl-L-glutamate <=> ADP + N-Acetyl-L-glutamate 5-phosphate (R02649, EC 2.7.2.8). Catalysed by acetylglutamate kinase: argB (COCCU_06695).
3. N-Acetyl-L-glutamate 5-phosphate => N-Acetyl-L-glutamate 5-semialdehyde. N-Acetyl-L-glutamate 5-semialdehyde + Orthophosphate + NADP+ <=> N-Acetyl-L-glutamate 5-phosphate + NADPH + H+ (R03443, EC 1.2.1.38). Catalysed by N-acetyl-gamma-glutamyl-phosphate reductase: argC (COCCU_06685).
4. N-Acetyl-L-glutamate 5-semialdehyde => N-Acetylornithine. N-Acetylornithine + 2-Oxoglutarate <=> N-Acetyl-L-glutamate 5-semialdehyde + L-Glutamate (R02283, EC 2.6.1.11). Catalysed by acetylornithine/N-succinyldiaminopimelate aminotransferase: argD.
5. N-Acetylornithine => L-Ornithine. N-Acetylornithine + L-Glutamate <=> L-Ornithine + N-Acetyl-L-glutamate (R02282, EC 2.3.1.35). Catalysed by glutamate N-acetyltransferase / amino-acid N-acetyltransferase: argJ.

Pentose phosphate pathway, non-oxidative phase, fructose-6P => ribose-5P (module M00007, complete in this genome)
1. D-Fructose 6-phosphate + D-Glyceraldehyde 3-phosphate <=> D-Erythrose 4-phosphate + D-Xylulose 5-phosphate (R01067, EC 2.2.1.1). Catalysed by transketolase: tkt (COCCU_07690).
2. D-Erythrose 4-phosphate + D-Fructose 6-phosphate <=> Sedoheptulose 7-phosphate + D-Glyceraldehyde 3-phosphate. Sedoheptulose 7-phosphate + D-Glyceraldehyde 3-phosphate <=> D-Erythrose 4-phosphate + D-Fructose 6-phosphate (R08575, EC 2.2.1.2). Catalysed by transaldolase: tal (COCCU_07695).
3. Sedoheptulose 7-phosphate + D-Glyceraldehyde 3-phosphate <=> D-Ribose 5-phosphate + D-Xylulose 5-phosphate (R01641, EC 2.2.1.1). Catalysed by transketolase: tkt.
4. D-Xylulose 5-phosphate <=> D-Ribulose 5-phosphate. D-Ribulose 5-phosphate <=> D-Xylulose 5-phosphate (R01529, EC 5.1.3.1). Catalysed by ribulose-phosphate 3-epimerase: rpe (COCCU_07785).
5. D-Ribulose 5-phosphate <=> D-Ribose 5-phosphate. D-Ribose 5-phosphate <=> D-Ribulose 5-phosphate (R01056, EC 5.3.1.6). Catalysed by ribose 5-phosphate isomerase B: rpiB (COCCU_10825).

Serine biosynthesis, glycerate-3P => serine (module M00020, complete in this genome)
1. 3-Phospho-D-glycerate <=> 3-Phosphonooxypyruvate. 3-Phospho-D-glycerate + NAD+ <=> 3-Phosphonooxypyruvate + NADH + H+ (R01513, EC 1.1.1.95). Catalysed by D-3-phosphoglycerate dehydrogenase / 2-oxoglutarate reductase: serA (COCCU_06155).
2. 3-Phosphonooxypyruvate <=> O-Phospho-L-serine. O-Phospho-L-serine + 2-Oxoglutarate <=> 3-Phosphonooxypyruvate + L-Glutamate (R04173, EC 2.6.1.52). Catalysed by phosphoserine aminotransferase: serC (COCCU_03740).
3. O-Phospho-L-serine => L-Serine. O-Phospho-L-serine + H2O <=> L-Serine + Orthophosphate (R00582, EC 3.1.3.3). Catalysed by phosphoserine phosphatase: serB3 (COCCU_11265).

Citrate cycle, first carbon oxidation, oxaloacetate => 2-oxoglutarate (module M00010, complete in this genome)
1. Oxaloacetate + Acetyl-CoA => Citrate. Citrate + CoA <=> Acetyl-CoA + H2O + Oxaloacetate (R00351, EC 2.3.3.1, 2.3.3.5). Catalysed by citrate synthase: gltA2 (COCCU_03745); 2-methylcitrate synthase: prpC2 (COCCU_03015).
2. Citrate => Isocitrate. Citrate <=> cis-Aconitate + H2O (R01325, EC 4.2.1.3). Catalysed by aconitate hydratase A / 2-methylisocitrate dehydratase: acn (COCCU_07555). Then: Isocitrate <=> cis-Aconitate + H2O (R01900, EC 4.2.1.3). Catalysed by aconitate hydratase A / 2-methylisocitrate dehydratase: acn. Alternatively: Citrate <=> Isocitrate (R01324, EC 4.2.1.3). Catalysed by aconitate hydratase A / 2-methylisocitrate dehydratase: acn.
3. Isocitrate => 2-Oxoglutarate. Isocitrate + NADP+ <=> Oxalosuccinate + NADPH + H+ (R01899, EC 1.1.1.42). Catalysed by isocitrate dehydrogenase: icd (COCCU_02890). Then: Oxalosuccinate <=> 2-Oxoglutarate + CO2 (R00268, EC 1.1.1.42). Catalysed by isocitrate dehydrogenase: icd. Alternatively: Isocitrate + NADP+ <=> 2-Oxoglutarate + CO2 + NADPH + H+ (R00267, EC 1.1.1.42). Catalysed by isocitrate dehydrogenase: icd.

Proline biosynthesis, glutamate => proline (module M00015, complete in this genome)
1. L-Glutamate => L-Glutamyl 5-phosphate. ATP + L-Glutamate <=> ADP + L-Glutamyl 5-phosphate (R00239, EC 2.7.2.11). Catalysed by glutamate 5-kinase: proB (COCCU_10590).
2. L-Glutamyl 5-phosphate => L-Glutamate 5-semialdehyde. L-Glutamate 5-semialdehyde + Orthophosphate + NADP+ <=> L-Glutamyl 5-phosphate + NADPH + H+ (R03313, EC 1.2.1.41). Catalysed by glutamate-5-semialdehyde dehydrogenase: proA (COCCU_10570).
3. L-Glutamate 5-semialdehyde => (S)-1-Pyrroline-5-carboxylate. L-Glutamate 5-semialdehyde <=> (S)-1-Pyrroline-5-carboxylate + H2O (R03314). Non-enzymatic.
4. (S)-1-Pyrroline-5-carboxylate => L-Proline. L-Proline + NADP+ <=> (S)-1-Pyrroline-5-carboxylate + NADPH + H+ (R01251, EC 1.5.1.2). Catalysed by pyrroline-5-carboxylate reductase: proC (COCCU_01925).

Arginine biosynthesis, ornithine => arginine (module M00844, complete in this genome)
1. Carbamoyl phosphate + L-Ornithine => L-Citrulline. Carbamoyl phosphate + L-Ornithine <=> Orthophosphate + L-Citrulline (R01398, EC 2.1.3.3). Catalysed by ornithine carbamoyltransferase: argF (COCCU_06705).
2. L-Citrulline + L-Aspartate => N-(L-Arginino)succinate. ATP + L-Citrulline + L-Aspartate <=> AMP + Diphosphate + N-(L-Arginino)succinate (R01954, EC 6.3.4.5). Catalysed by argininosuccinate synthase: argG (COCCU_06715).
3. N-(L-Arginino)succinate => L-Arginine + Fumarate. N-(L-Arginino)succinate <=> Fumarate + L-Arginine (R01086, EC 4.3.2.1). Catalysed by argininosuccinate lyase: argH (COCCU_06720).

Cysteine biosynthesis, serine => cysteine (module M00021, complete in this genome)
1. L-Serine => O-Acetyl-L-serine. L-Serine + Acetyl-CoA <=> O-Acetyl-L-serine + CoA (R00586, EC 2.3.1.30). Catalysed by serine O-acetyltransferase: cysE (COCCU_11410).
2. O-Acetyl-L-serine + Hydrogen sulfide => L-Cysteine. O-Acetyl-L-serine + Hydrogen sulfide <=> L-Cysteine + Acetate (R00897, EC 2.5.1.47). Catalysed by cysteine synthase: cysK1 (COCCU_11405).

Phenylalanine biosynthesis, chorismate => phenylpyruvate => phenylalanine (module M00024, partly present)
1. Chorismate <=> Prephenate (R01715, EC 5.4.99.5). Catalysed by chorismate mutase: COCCU_03915.
2. Prephenate => Phenylpyruvate. Prephenate <=> Phenylpyruvate + H2O + CO2 (R01373, EC 4.2.1.51). Catalysed by prephenate dehydratase: pheA (COCCU_13295).
3. Phenylpyruvate => L-Phenylalanine. L-Phenylalanine + 2-Oxoglutarate <=> Phenylpyruvate + L-Glutamate (R00694, EC 2.6.1.9). Catalysed by histidinol-phosphate aminotransferase: pat, hisC.

Tyrosine biosynthesis, chorismate => HPP => tyrosine (module M00025, partly present)
1. Chorismate => Prephenate. Reaction R01715 (COCCU_03915), as in step 1 of module M00024.
2. Prephenate => 3-(4-Hydroxyphenyl)pyruvate. Prephenate + NAD+ <=> 3-(4-Hydroxyphenyl)pyruvate + CO2 + NADH + H+ (R01728, EC 1.3.1.12). Catalysed by prephenate dehydrogenase: COCCU_01275.
3. 3-(4-Hydroxyphenyl)pyruvate => L-Tyrosine. L-Tyrosine + 2-Oxoglutarate <=> 3-(4-Hydroxyphenyl)pyruvate + L-Glutamate (R00734, EC 2.6.1.9). Catalysed by histidinol-phosphate aminotransferase: pat, hisC.

Isoleucine biosynthesis, pyruvate => 2-oxobutanoate (module M00535, partly present)
1. Pyruvate => (R)-2-Methylmalate. Reaction R07399. No gene is listed for this step.
2. (R)-2-Methylmalate => 2-Methylmaleate. (R)-2-Methylmalate <=> 2-Methylmaleate + H2O (R03896, EC 4.2.1.35). Catalysed by 3-isopropylmalate/(R)-2-methylmalate dehydratase large subunit: leuC (COCCU_06285); 3-isopropylmalate/(R)-2-methylmalate dehydratase small subunit: leuD (COCCU_06290).
3. 2-Methylmaleate => D-erythro-3-Methylmalate. 2-Methylmaleate + H2O <=> D-erythro-3-Methylmalate (R03898, EC 4.2.1.35). Catalysed by 3-isopropylmalate/(R)-2-methylmalate dehydratase large subunit: leuC; 3-isopropylmalate/(R)-2-methylmalate dehydratase small subunit: leuD.
4. D-erythro-3-Methylmalate => 2-Oxobutanoate. 2-Oxobutanoate + CO2 + NADH + H+ <=> D-erythro-3-Methylmalate + NAD+ (R00994, EC 1.1.1.85). Catalysed by 3-isopropylmalate dehydrogenase: leuB (COCCU_06165).

Formaldehyde assimilation, ribulose monophosphate pathway (module M00345, partly present)
1. D-Ribulose 5-phosphate + Formaldehyde <=> D-arabino-Hex-3-ulose 6-phosphate. Reaction R05338. No gene is listed for this step.
2. D-arabino-Hex-3-ulose 6-phosphate <=> D-Fructose 6-phosphate. Reaction R05339. No gene is listed for this step.
3. D-Fructose 6-phosphate <=> D-Fructose 1,6-bisphosphate. ATP + D-Fructose 6-phosphate <=> ADP + D-Fructose 1,6-bisphosphate (R00756, EC 2.7.1.11). Catalysed by ATP-dependent phosphofructokinase / diphosphate-dependent phosphofructokinase: pfkA (COCCU_06010).
4. D-Fructose 1,6-bisphosphate <=> D-Glyceraldehyde 3-phosphate. D-Fructose 1,6-bisphosphate <=> Glycerone phosphate + D-Glyceraldehyde 3-phosphate (R01068, EC 4.1.2.13). Catalysed by fructose-bisphosphate aldolase, class II: fba (COCCU_12445).

Further reactions
  L-2-Amino-6-oxoheptanedioate => meso-2,6-Diaminoheptanedioate. meso-2,6-Diaminoheptanedioate + NADP+ + H2O <=> L-2-Amino-6-oxoheptanedioate + Ammonia + NADPH + H+ (R02755, EC 1.4.1.16). Catalysed by diaminopimelate dehydrogenase: ddh (COCCU_11815).
  L-Threonine => 2-Oxobutanoate. L-Threonine <=> 2-Oxobutanoate + Ammonia (R00996, EC 4.3.1.19). Catalysed by threonine dehydratase: ilvA (COCCU_09250).
  L-Methionine => S-Adenosyl-L-methionine. Orthophosphate + Diphosphate + S-Adenosyl-L-methionine <=> ATP + L-Methionine + H2O (R00177, EC 2.5.1.6). Catalysed by S-adenosylmethionine synthetase: metK (COCCU_07830).
  S-Adenosyl-L-homocysteine => S-Ribosyl-L-homocysteine. S-Adenosyl-L-homocysteine + H2O <=> S-Ribosyl-L-homocysteine + Adenine (R00194, EC 3.2.2.9). Catalysed by adenosylhomocysteine nucleosidase: mtnN (COCCU_12650).
  O-Phospho-L-homoserine => L-Threonine. O-Phospho-L-homoserine + H2O <=> L-Threonine + Orthophosphate (R01466, EC 4.2.3.1). Catalysed by threonine synthase: thrC (COCCU_09765).
  L-Arogenate => L-Phenylalanine. L-Arogenate <=> L-Phenylalanine + H2O + CO2 (R00691, EC 4.2.1.51). Catalysed by prephenate dehydratase: pheA.
  D-Ribose 5-phosphate => 5-Phospho-alpha-D-ribose 1-diphosphate. ATP + D-Ribose 5-phosphate <=> AMP + 5-Phospho-alpha-D-ribose 1-diphosphate (R01049, EC 2.7.6.1). Catalysed by ribose-phosphate pyrophosphokinase: prs (COCCU_04490).
  Pyruvate => Oxaloacetate. ATP + Pyruvate + HCO3- <=> ADP + Orthophosphate + Oxaloacetate (R00344, EC 6.4.1.1). Catalysed by pyruvate carboxylase: cfiB (COCCU_03020).
  3-Methyl-2-oxobutanoic acid => alpha-Isopropylmalate. alpha-Isopropylmalate + CoA <=> Acetyl-CoA + 3-Methyl-2-oxobutanoic acid + H2O (R01213, EC 2.3.3.13). Catalysed by 2-isopropylmalate synthase: leuA (COCCU_01430).
  alpha-Isopropylmalate => (2R,3S)-3-Isopropylmalate. (2R,3S)-3-Isopropylmalate <=> alpha-Isopropylmalate (R10170, EC 4.2.1.33). Catalysed by 3-isopropylmalate/(R)-2-methylmalate dehydratase large subunit: leuC; 3-isopropylmalate/(R)-2-methylmalate dehydratase small subunit: leuD.
  (2R,3S)-3-Isopropylmalate => 4-Methyl-2-oxopentanoate. (2R,3S)-3-Isopropylmalate + NAD+ <=> 4-Methyl-2-oxopentanoate + CO2 + NADH + H+ (R10052, EC 1.1.1.85). Catalysed by 3-isopropylmalate dehydrogenase: leuB.
  L-Aspartate => L-Asparagine. ATP + L-Aspartate + L-Glutamine + H2O <=> AMP + Diphosphate + L-Asparagine + L-Glutamate (R00578, EC 6.3.5.4). Catalysed by asparagine synthase (glutamine-hydrolysing): asnB (COCCU_09570).
  L-Glutamate => L-Glutamine. ATP + L-Glutamate + Ammonia <=> ADP + Orthophosphate + L-Glutamine (R00253, EC 6.3.1.2). Catalysed by glutamine synthetase: glnA1 (COCCU_09645), glnA2 (COCCU_09785), glnA3 (COCCU_14145).
  L-Glutamine => L-Glutamate. 2 L-Glutamate + NADP+ <=> L-Glutamine + 2-Oxoglutarate + NADPH + H+ (R00114, EC 1.4.1.13). Catalysed by glutamate synthase (NADPH) large chain: gltB1 (COCCU_01085); glutamate synthase (NADPH) small chain: gltB2 (COCCU_01090).
  Glycine <=> L-Serine. 5,10-Methylenetetrahydrofolate + Glycine + H2O <=> Tetrahydrofolate + L-Serine (R00945, EC 2.1.2.1). Catalysed by glycine hydroxymethyltransferase: glyA1 (COCCU_04645).
  L-Serine => Pyruvate. L-Serine <=> Pyruvate + Ammonia (R00220, EC 4.3.1.17, 4.3.1.19). Catalysed by L-serine dehydratase: sdaA (COCCU_08010); threonine dehydratase: ilvA.
  2-Oxoglutarate <=> L-Glutamate. L-Alanine + 2-Oxoglutarate <=> Pyruvate + L-Glutamate (R00258, EC 2.6.1.2). Catalysed by alanine-synthesizing transaminase: alaA (COCCU_12765).
  (S)-1-Pyrroline-5-carboxylate => L-Proline. L-Proline + NAD+ <=> (S)-1-Pyrroline-5-carboxylate + NADH + H+ (R01248, EC 1.5.1.2). Catalysed by pyrroline-5-carboxylate reductase: proC.
  O-Phospho-L-serine => L-Cysteine. O-Phospho-L-serine + Hydrogen sulfide <=> L-Cysteine + Orthophosphate (R07274, EC 2.5.1.47). Catalysed by cysteine synthase: cysK1.
  L-Histidinol => L-Histidine. L-Histidinol + 2 NAD+ + H2O <=> L-Histidine + 2 NADH + 2 H+ (R01158, EC 1.1.1.23). Catalysed by histidinol dehydrogenase: hisD.
  L-Leucine <=> 4-Methyl-2-oxopentanoate. L-Leucine + 2-Oxoglutarate <=> 4-Methyl-2-oxopentanoate + L-Glutamate (R01090, EC 2.6.1.42). Catalysed by branched-chain amino acid aminotransferase: ilvE1.

Modules complete in this genome
  Lysine biosynthesis, DAP dehydrogenase pathway, aspartate => lysine (M00526)
  Valine/isoleucine biosynthesis, pyruvate => valine / 2-oxobutanoate => isoleucine (M00019)
  Serine biosynthesis, glycerate-3P => serine (M00020)
  Cysteine biosynthesis, serine => cysteine (M00021)
  Shikimate pathway, phosphoenolpyruvate + erythrose-4P => chorismate (M00022)
  Tryptophan biosynthesis, chorismate => tryptophan (M00023)
  Histidine biosynthesis, PRPP => histidine (M00026)
  Ornithine biosynthesis, glutamate => ornithine (M00028)
  Citrate cycle, first carbon oxidation, oxaloacetate => 2-oxoglutarate (M00010)
  Glycolysis, core module involving three-carbon compounds (M00002)
  PRPP biosynthesis, ribose-5P => PRPP (M00005)
  Pentose phosphate pathway, non-oxidative phase, fructose-6P => ribose-5P (M00007)
  Proline biosynthesis, glutamate => proline (M00015)
  Lysine biosynthesis, succinyl-DAP pathway, aspartate => lysine (M00016)
  Methionine biosynthesis, aspartate => homoserine => methionine (M00017)
  Threonine biosynthesis, aspartate => homoserine => threonine (M00018)
  Isoleucine biosynthesis, threonine => 2-oxobutanoate => isoleucine (M00570)
  Leucine biosynthesis, 2-oxoisovalerate => 2-oxoisocaproate (M00432)
  Arginine biosynthesis, ornithine => arginine (M00844)
